Riboflavin metabolism in Dolosigranulum pigrum
Subsystem of 29394.120 (emmamglass/ProbioticsAndWomensHealth), a genome-scale metabolic model of Dolosigranulum pigrum. It holds 4 reactions and 9 genes.
The model file names no subsystems; reactions are grouped by the subsystem or pathway that their identifiers have in BiGG, VMH, KEGG or MetaCyc, so a group may be only a fragment of its pathway.
Identifiers like dpm:FNV33_06290 are KEGG genes, often of other species, which seem to stand in for this genome's matching genes.

- 5-Amino-6--5-phosphoribitylaminouracil + H2O => 4--1-D-Ribitylamino-5-aminouracil + Phosphate in the cytosol. 5-amino-6-(5-phosphoribitylamino)uracil phosphatase (EC 3.1.3.-, 3.1.3.104), encoded by dpm:FNV33_06290 or skl:C7J89_03350 or erm:EYR00_04730 or bmet:BMMGA3_09445 or vil:CFK37_10160 or ocn:CUC15_14390.
- Riboflavin + ATP <=> ADP + FMN in the cytosol. ATP:riboflavin 5'-phosphotransferase (EC 2.7.1.26), encoded by clo:HMPREF0868_0253 or dpm:FNV33_04405 or sbr:SY1_23010.
- ATP + FMN => FAD + PPi in the cytosol. ATP:FMN adenylyltransferase (EC 2.7.7.2), encoded by clo:HMPREF0868_0253 or dpm:FNV33_04405 or sbr:SY1_23010.
- H2O + FMN => Phosphate + H+ + Riboflavin in the cytosol. Fmn Hydrolase (EC 3.1.3.-, 3.1.3.102, 3.1.3.2), encoded by skl:C7J89_03350 or erm:EYR00_04730.

Genes: dpm:FNV33_06290, skl:C7J89_03350, erm:EYR00_04730, bmet:BMMGA3_09445, vil:CFK37_10160, ocn:CUC15_14390, clo:HMPREF0868_0253, dpm:FNV33_04405, sbr:SY1_23010